Glycine, serine, alanine, and threonine metabolism in Citrobacter sp KTE32
Subsystem of AGORA2 Citrobacter sp KTE32, a genome-scale metabolic model of Citrobacter sp KTE32, version 2.01. It holds 19 reactions and 23 genes.

- L-aspartate + ATP -> 4-Phospho-L-aspartate + ADP in the cytosol. aspartate kinase, irreversible, encoded by WEU_RS11245 or WEU_RS00460 or WEU_RS20615 or WEU_RS22535.
- L-Aspartate 4-semialdehyde + Nicotinamide adenine dinucleotide phosphate + hydrogenphosphate <-> 4-Phospho-L-aspartate + proton + Nicotinamide adenine dinucleotide phosphate - reduced in the cytosol. aspartate-semialdehyde dehydrogenase (EC 1.2.1.11), encoded by WEU_RS02975. MetaNetX MNXR832.
- Choline sulfate + Water -> Choline + proton + sulfate in the cytosol. Choline sulfate sulfohydrolase (EC 3.1.6.6), encoded by WEU_RS11165. MetaNetX MNXR1156.
- L-homoserine + Nicotinamide adenine dinucleotide <-> L-Aspartate 4-semialdehyde + proton + Nicotinamide adenine dinucleotide - reduced in the cytosol. homoserine dehydrogenase (NADH) (EC 1.1.1.3), encoded by WEU_RS20615 or WEU_RS00460. MetaNetX MNXR3044.
- L-homoserine + Nicotinamide adenine dinucleotide phosphate <-> L-Aspartate 4-semialdehyde + proton + Nicotinamide adenine dinucleotide phosphate - reduced in the cytosol. homoserine dehydrogenase (NADPH) (EC 1.1.1.3), encoded by WEU_RS20615 or WEU_RS00460. MetaNetX MNXR3045.
- ATP + L-homoserine -> ADP + proton + O-phosphonato-L-homoserine(2-) in the cytosol. homoserine kinase (EC 2.7.1.39), encoded by WEU_RS20610. Rhea 13988; KEGG R01771; MetaNetX MNXR100737.
- Water + O-phosphonato-L-homoserine(2-) -> hydrogenphosphate + L-threonine in the cytosol. Threonine Synthase (EC 4.2.3.1), encoded by WEU_RS20605. KEGG R01466; MetaNetX MNXR104846.
- L-threonine -> Acetaldehyde + Glycine in the cytosol. Threonine aldolase, encoded by WEU_RS09535.
- Glycine + proton + Lipoylprotein -> S-Aminomethyldihydrolipoylprotein + Carbon dioxide in the cytosol. glycine-cleavage complex (EC 1.4.4.2), encoded by WEU_RS05465. MetaNetX MNXR55549.
- S-Aminomethyldihydrolipoylprotein + 5,6,7,8-Tetrahydrofolate -> Dihydrolipolprotein + 5,10-Methylenetetrahydrofolate + Ammonium in the cytosol. glycine cleavage complex (EC 2.1.2.10), encoded by WEU_RS05460 and WEU_RS05455. MetaNetX MNXR82977.
- Dihydrolipolprotein + Nicotinamide adenine dinucleotide -> proton + Lipoylprotein + Nicotinamide adenine dinucleotide - reduced in the cytosol. glycine-cleavage complex (EC 1.8.1.4), encoded by WEU_RS20045 or (WEU_RS05465 and WEU_RS05460) or unknown genes and WEU_RS05460). MetaNetX MNXR2572.
- L-serine + 5,6,7,8-Tetrahydrofolate <-> Glycine + Water + 5,10-Methylenetetrahydrofolate in the cytosol. Glycine Hydroxymethyltransferase, Reversible (EC 2.1.2.1), encoded by WEU_RS07450. Rhea 15484; KEGG R00945; MetaNetX MNXR100142.
- Acetyl-CoA + Glycine -> L-2-amino-3-oxobutanoic acid + Coenzyme A in the cytosol. glycine C-acetyltransferase irreversible, encoded by WEU_RS02115.
- Nicotinamide adenine dinucleotide + L-threonine -> L-2-amino-3-oxobutanoic acid + proton + Nicotinamide adenine dinucleotide - reduced in the cytosol. L-threonine dehydrogenase (EC 1.1.1.103), encoded by WEU_RS02120. MetaNetX MNXR69968.
- L-threonine -> 2-Oxobutanoate + Ammonium in the cytosol. L-Threonine Deaminase (EC 4.3.1.19), encoded by WEU_RS04370 or WEU_RS01325. KEGG R00996; MetaNetX MNXR104714.
- 3-Phospho-D-glycerate + Nicotinamide adenine dinucleotide <-> 3-phosphonatooxypyruvate(3-) + proton + Nicotinamide adenine dinucleotide - reduced in the cytosol. 3-Phospho-D-glycerateNAD+ 2-oxidoreductase (EC 1.1.1.95), encoded by WEU_RS05420. MetaNetX MNXR4184.
- 3-phosphonatooxypyruvate(3-) + L-glutamate -> 2-Oxoglutarate + O-Phospho-L-serine in the cytosol. Phosphoserine Transaminase (EC 2.6.1.52), encoded by WEU_RS16320. Rhea 14332; KEGG R04173; MetaNetX MNXR103225.
- Water + O-Phospho-L-serine -> hydrogenphosphate + L-serine in the cytosol. Phosphoserine Phosphatase (L-Serine) (EC 3.1.3.3), encoded by WEU_RS20690 or WEU_RS23195. Rhea 21211; KEGG R00582; MetaNetX MNXR103260.
- D-serine -> Ammonium + Pyruvate in the cytosol. d_Serine deaminase (EC 4.3.1.18), encoded by WEU_RS01675. MetaNetX MNXR84189.